Exchange/demand reaction in Streptococcus pneumoniae R6M2 PG
Subsystem of AGORA2 Streptococcus pneumoniae R6M2 PG, a genome-scale metabolic model of Streptococcus pneumoniae R6M2 PG, version 2.01. It holds 154 reactions and 109 genes.

reaction | equation | compartment | EC | gene rule | PMID
DM_atp_c_: Demand for ATP, Cytosolic | ATP + H2O -> ADP + H+ + phosphate | cytosol | - | - | -
dreplication: DNA replication | -> DNA replication | cytosol | - | KQY_RS0105505 and unknown gene and KQY_RS0102205 and KQY_RS0101395 and KQY_RS0102890 and KQY_RS0102610 and KQY_RS0109365 and KQY_RS0109380 and KQY_RS0102615 and KQY_RS0109905 and KQY_RS0102200 and KQY_RS0105180 and KQY_RS0109000 and KQY_RS0105725 and KQY_RS0110085 and KQY_RS0110555 and KQY_RS0104960 and unknown gene and KQY_RS0100850 and KQY_RS0105045 and KQY_RS0107765 and KQY_RS0102870 and KQY_RS0107735 | -
pbiosynthesis: Protein biosynthesis | -> Protein biosynthesis | cytosol | - | KQY_RS0103955 and KQY_RS0104065 and KQY_RS0103930 and KQY_RS0104025 and unknown gene and KQY_RS0107035 and KQY_RS0102930 and KQY_RS0101850 and KQY_RS0104400 and KQY_RS0103970 and KQY_RS0110345 and KQY_RS0104055 and KQY_RS0106430 and KQY_RS0103985 and KQY_RS0103015 and KQY_RS0106455 and KQY_RS0107575 and KQY_RS0102660 and KQY_RS0103940 and KQY_RS0103980 and KQY_RS0110550 and KQY_RS0103995 and KQY_RS0106860 and KQY_RS0104015 and KQY_RS0103965 and KQY_RS0102920 and KQY_RS0106555 and KQY_RS0104010 and KQY_RS0106880 and KQY_RS0106715 and KQY_RS0103945 and KQY_RS0103010 and KQY_RS0101915 and KQY_RS0104815 and KQY_RS0103950 and KQY_RS0104785 and KQY_RS0101105 and KQY_RS0104020 and KQY_RS0102535 and KQY_RS0104160 and KQY_RS0105625 and KQY_RS0103220 and KQY_RS0109980 and KQY_RS0109760 and KQY_RS0109285 and KQY_RS0102465 and KQY_RS0104030 and KQY_RS0100425 and KQY_RS0108535 and KQY_RS0109515 and KQY_RS0101720 and KQY_RS0100720 and (KQY_RS0101920 or KQY_RS11035 or KQY_RS10865) and KQY_RS0103375 and KQY_RS0109520 and KQY_RS0109230 and KQY_RS0103990 and unknown gene and KQY_RS0107040 and KQY_RS0109045 and KQY_RS10800 and KQY_RS0103960 and KQY_RS0103925 and KQY_RS0103935 and KQY_RS0104240 and KQY_RS0104050 and KQY_RS0104005 and KQY_RS0106445 and KQY_RS0106450 and KQY_RS0101390 and KQY_RS0110560 and KQY_RS0104235 and KQY_RS0103975 and KQY_RS0110340 and KQY_RS0105545 and KQY_RS0101805 and KQY_RS0109275 | -
rtranscription: RNA transcription | -> RNA transcription | cytosol | - | KQY_RS0101975 and KQY_RS0105575 and unknown gene and KQY_RS0105040 and KQY_RS0105140 and KQY_RS0109005 and KQY_RS0104060 and unknown gene and KQY_RS0100640 and KQY_RS0107410 and KQY_RS0105145 and KQY_RS0107415 and KQY_RS0100130 | -
Boundary reactions, cytosol, leaves the system: 5-deoxyribose; 5-Methylthio-D-ribose; Hydroquinone; Sodium; Ubiquinol-8; teichuronic acid (GlcA + GalNac, 45 repeating unit).
Boundary reactions, cytosol, both ways: 4,5-dihydroxy-2,3-pentanedione; Produced biomass; Peptidoglycan polymer (n-1 subunits).
Boundary reactions, extracellular space, both ways: meso-2,6-Diaminoheptanedioate; 4-Aminobenzoate; 4-Amino-5-hydroxymethyl-2-methylpyrimidine; Tyr-194 of apo-glycogenin protein (primer for glycogen synthesis); Acetate; Acetaldehyde; N-acetyl-D-glucosamine; N-acetylneuraminate; Adenine; Adenosylcobalamin; L-alanine; L-alanyl-L-aspartate; L-alanyl-L-glutamine; L-alanyl-L-glutamate; L-alanylglycine; L-alanyl-L-histidine; L-alanyl-L-leucine; L-alanyl-L-threonine; L-arabinose; Arbutin; L-arginine; L-asparagine; L-aspartate; Biotin; calcium(2+); Cadmium; cellobiose; L-cysteinylglycine; Chloride; Carbon dioxide; Co2+; Cu2+; L-cysteine; Gemcitabine; 2,2-Difluorodeoxyuridine; Dephospho-CoA; Ethanol; formaldehyde; Fe2+; Fe3+; Folate; Formate; D-Fructose; Fumarate; D-Galactose; galactitol; D-Glucosamine; glycolaldehyde; D-glucose; D-glucuronate; L-glutamine; L-glutamate; Glycine; Glycyl-L-asparagine; Glycyl-L-aspartate; glycine betaine; Glycerol; Gly-Cys; Glycyl-L-glutamine; Glycyl-L-glutamate; glycogen, structure 2 (glycogenin-1,6-{7[1,4-Glc], 4[1,4-Glc]}); glycogen, structure 4 (glycogenin-1,6-{2[1,4-Glc], [1,4-Glc]}); glycogen, structure 5 (glycogenin-2[1,4-Glc]); Glycylleucine; Glycyl-L-methionine; Glycylphenylalanine; Glycylproline; Glycyl-L-tyrosine; proton; Water; Hydrogen sulfide; hyaluronan; hyaluronan degradation product 1; hyaluronan biosynthesis, precursor 1; Hg2+; L-histidine; Hypoxanthine; L-isoleucine; Chicory inulin; potassium; Kestose (2 fru, 1 glc inulin-type fructo-oligosaccharide); Kestopentaose (4 fru, 1 glc inulin-type fructo-oligosaccharide); Kestotetraose (3 fru, 1 glc inulin-type fructo-oligosaccharide); L-lactate; Lactulose; Lactose; L-leucine; L-lysine; Maltose; Maltohexaose; maltotriose; D-Mannose; mannotriose (beta-1,4); D-Methionine; L-methionine; L-methionyl-L-alanine; L-methionine-R-sulfoxide; L-Methionine Sulfoxide; magnesium; Mn2+; D-Mannitol; Menaquinone 7; Sodium; Nicotinate; Nicotinamide; Ammonium; NMN; Nitrate; O2; Ornithine; Lead; L-phenylalanine; Protoheme; hydrogenphosphate; (R)-Pantothenate; L-proline; Putrescine; Pyridoxine; Ubiquinone-8; Raffinose; Riboflavin; Salicin; D-glucitol; sulfate; Spermidine; Stachyose; Succinate; Sucrose; Thiamin; L-threonine; trimethylamine; Trimethylamine N-oxide; Trehalose; L-tryptophan; L-tyrosine; uracil; Urea; L-valine; Xanthine; aldehydo-D-xylose; Zinc.

Genes: KQY_RS0105505, KQY_RS0102205, KQY_RS0101395, KQY_RS0102890, KQY_RS0102610, KQY_RS0109365, KQY_RS0109380, KQY_RS0102615, KQY_RS0109905, KQY_RS0102200, KQY_RS0105180, KQY_RS0109000, KQY_RS0105725, KQY_RS0110085, KQY_RS0110555, KQY_RS0104960, KQY_RS0100850, KQY_RS0105045, KQY_RS0107765, KQY_RS0102870, KQY_RS0107735, KQY_RS0103955, KQY_RS0104065, KQY_RS0103930, KQY_RS0104025, KQY_RS0107035, KQY_RS0102930, KQY_RS0101850, KQY_RS0104400, KQY_RS0103970, KQY_RS0110345, KQY_RS0104055, KQY_RS0106430, KQY_RS0103985, KQY_RS0103015, KQY_RS0106455, KQY_RS0107575, KQY_RS0102660, KQY_RS0103940, KQY_RS0103980, KQY_RS0110550, KQY_RS0103995, KQY_RS0106860, KQY_RS0104015, KQY_RS0103965, KQY_RS0102920, KQY_RS0106555, KQY_RS0104010, KQY_RS0106880, KQY_RS0106715, KQY_RS0103945, KQY_RS0103010, KQY_RS0101915, KQY_RS0104815, KQY_RS0103950, KQY_RS0104785, KQY_RS0101105, KQY_RS0104020, KQY_RS0102535, KQY_RS0104160, KQY_RS0105625, KQY_RS0103220, KQY_RS0109980, KQY_RS0109760, KQY_RS0109285, KQY_RS0102465, KQY_RS0104030, KQY_RS0100425, KQY_RS0108535, KQY_RS0109515, KQY_RS0101720, KQY_RS0100720, KQY_RS0101920, KQY_RS11035, KQY_RS10865, KQY_RS0103375, KQY_RS0109520, KQY_RS0109230, KQY_RS0103990, KQY_RS0107040, KQY_RS0109045, KQY_RS10800, KQY_RS0103960, KQY_RS0103925, KQY_RS0103935, KQY_RS0104240, KQY_RS0104050, KQY_RS0104005, KQY_RS0106445, KQY_RS0106450, KQY_RS0101390, KQY_RS0110560, KQY_RS0104235, KQY_RS0103975, KQY_RS0110340, KQY_RS0105545, KQY_RS0101805, KQY_RS0109275, KQY_RS0101975, KQY_RS0105575, KQY_RS0105040, KQY_RS0105140, KQY_RS0109005, KQY_RS0104060, KQY_RS0100640, KQY_RS0107410, KQY_RS0105145, KQY_RS0107415, KQY_RS0100130